filtered-Reactions.tbl (DriesClose/Validation-PaRMMoSaHN): glutathione-mediated detoxification II
Organism: an organism or community that the file does not name
7 reactions and 3 genes.

1. L-Cysteine hydrogen-sulfide-lyase (deaminating; pyruvate-forming) (rxn00566_c0), EC 4.4.1.1, 4.2.1.15
   H2O + L-Cysteine -> H+ + Pyruvate + NH3 + H2S  (cytosol)
   Genes: EABAIN_00305 or EABAIN_04230 or EABAIN_10765
   KEGG R00782; MetaNetX MNXR96994

2. L-Cystine L-Cysteine-lyase (deaminating) (rxn01735_c0), EC 4.4.1.1, 4.2.1.15
   H2O + L-Cystine <-> Pyruvate + NH3 + Thiocysteine  (cytosol)
   Genes: EABAIN_00305 or EABAIN_04230 or EABAIN_10765
   KEGG R02408; MetaNetX MNXR96943

3. Cystathionine L-homocysteine-lyase (deaminating) (rxn00950_c0), EC 4.4.1.13, 4.4.1.6, 4.4.1.8
   H2O + Cystathionine -> Pyruvate + NH3 + Homocysteine  (cytosol)
   Genes: EABAIN_00305 or EABAIN_04230

4. Selenocystathionine L-homocysteine-lyase (deaminating) (rxn03379_c0), EC 4.4.1.13, 4.4.1.6, 4.4.1.8
   H2O + Selenocystathionine -> Pyruvate + NH3 + Selenohomocysteine  (cytosol)
   Genes: EABAIN_00305 or EABAIN_04230
   KEGG R04941; MetaNetX MNXR104316

5. S-Alkyl-L-cysteine alkylthiol-lyase (deaminating) (rxn06282_c0), EC 4.4.1.13, 4.4.1.6, 4.4.1.8
   H2O + H+ + S-Alkyl-L-cysteine -> Pyruvate + NH3 + Alkyl thiol  (cytosol)
   Genes: EABAIN_00305 or EABAIN_04230
   KEGG R02953; MetaNetX MNXR107849

6. RS-CH2-CH(NH3+)COO- thiol-lyase (deaminating) (rxn06404_c0), EC 4.4.1.13, 4.4.1.6, 4.4.1.8
   H2O + H+ + S-Aryl-L-cysteine -> Pyruvate + NH3 + RSH  (cytosol)
   Genes: EABAIN_00305 or EABAIN_04230
   KEGG R03528; MetaNetX MNXR108231

7. L-cystathionine L-homocysteine-lyase (deaminating; pyruvate-forming) (rxn15166_c0), EC 4.4.1.13, 4.4.1.6, 4.4.1.8
   H2O + (2R)-2-azaniumyl-4-{[(2R)-2-azaniumyl-2-carboxylatoethyl]sulfanyl}butanoate -> Pyruvate + NH3 + Homocysteine  (cytosol)
   Genes: EABAIN_00305 or EABAIN_04230